# Biosynthesis of cofactors - Afipia carboxidovorans OM5 (Goettingen) (part 2 of 2)
KEGG pathway ocg01240
Organism: Afipia carboxidovorans OM5 (Goettingen) (Prokaryotes > Bacteria > Alphaproteobacteria > Afipia)
Genes are placed on KEGG's reference pathway by orthology. The organism may not use every step.

## Ubiquinone biosynthesis, O2-independent, prokaryotes, chorismate (+ polyprenyl-PP) => ubiquinol (module M00989, partly present)
Step 6: 2-Polyprenyl-6-methoxyphenol => 2-Methoxy-6-all-trans-polyprenyl-1,4-benzoquinol. 2-Polyprenyl-6-methoxyphenol + Prephenate + Acceptor <=> 2-Methoxy-6-all-trans-polyprenyl-1,4-benzoquinol + Phenylpyruvate + CO2 + Reduced acceptor (R13440, EC 1.97.1.15). Catalysed by 2-(all-trans-polyprenyl)phenol 6-hydroxylase (prephenate) UbiU: OCA5_c29220; 2-(all-trans-polyprenyl)phenol 6-hydroxylase (prephenate) UbiV: OCA5_c29210.
Step 7: 2-Methoxy-6-all-trans-polyprenyl-1,4-benzoquinol => 5-Methoxy-2-methyl-3-(all-trans-polyprenyl)benzene-1,4-diol. S-Adenosyl-L-methionine + 2-Methoxy-6-all-trans-polyprenyl-1,4-benzoquinol <=> S-Adenosyl-L-homocysteine + 5-Methoxy-2-methyl-3-(all-trans-polyprenyl)benzene-1,4-diol (R09737, EC 2.1.1.201). Catalysed by demethylmenaquinone methyltransferase / 2-methoxy-6-polyprenyl-1,4-benzoquinol methylase: ubiE (OCA5_c00430).
Step 8: 5-Methoxy-2-methyl-3-(all-trans-polyprenyl)benzene-1,4-diol => 3-Demethylubiquinol. 5-Methoxy-2-methyl-3-(all-trans-polyprenyl)benzene-1,4-diol + Prephenate + Acceptor <=> 3-Demethylubiquinol + Phenylpyruvate + CO2 + Reduced acceptor (R13441, EC 1.97.1.15). Catalysed by 2-(all-trans-polyprenyl)phenol 6-hydroxylase (prephenate) UbiU: OCA5_c29220; 2-(all-trans-polyprenyl)phenol 6-hydroxylase (prephenate) UbiV: OCA5_c29210.
Step 9: 3-Demethylubiquinol => Ubiquinol. S-Adenosyl-L-methionine + 3-Demethylubiquinol <=> S-Adenosyl-L-homocysteine + Ubiquinol (R12657, EC 2.1.1.64). Catalysed by 2-polyprenyl-6-hydroxyphenyl methylase / 3-demethylubiquinone-9 3-methyltransferase: ubiG.

## De novo pyrimidine biosynthesis, glutamine (+ PRPP) => UMP (module M00051, partly present)
Step 1: L-Glutamine => Carbamoyl phosphate. 2 ATP + L-Glutamine + HCO3- + H2O <=> 2 ADP + Orthophosphate + L-Glutamate + Carbamoyl phosphate (R00575, EC 6.3.5.5). Catalysed by carbamoyl-phosphate synthase large subunit: carB (OCA5_c28350); carbamoyl-phosphate synthase small subunit: carA (OCA5_c28320).
Step 2: Carbamoyl phosphate => N-Carbamoyl-L-aspartate. Carbamoyl phosphate + L-Aspartate <=> Orthophosphate + N-Carbamoyl-L-aspartate (R01397, EC 2.1.3.2). Catalysed by aspartate carbamoyltransferase catalytic subunit: pyrB (OCA5_c22210).
Step 3: N-Carbamoyl-L-aspartate => (S)-Dihydroorotate. (S)-Dihydroorotate + H2O <=> N-Carbamoyl-L-aspartate (R01993, EC 3.5.2.3). Catalysed by dihydroorotase: pyrC1 (OCA5_c11510), pyrC2 (OCA5_c22220).
Step 4: (S)-Dihydroorotate => Orotate. (S)-Dihydroorotate + Quinone <=> Orotate + Hydroquinone (R01868, EC 1.3.5.2). Catalysed by dihydroorotate dehydrogenase: pyrD (OCA5_c32750).
Step 5: Orotate + 5-Phospho-alpha-D-ribose 1-diphosphate => Orotidine 5'-phosphate. Orotidine 5'-phosphate + Diphosphate <=> Orotate + 5-Phospho-alpha-D-ribose 1-diphosphate (R01870, EC 2.4.2.10). Catalysed by orotate phosphoribosyltransferase: pyrE (OCA5_c05740).
Step 6: Orotidine 5'-phosphate => UMP. Orotidine 5'-phosphate <=> UMP + CO2 (R00965, EC 4.1.1.23). Catalysed by orotidine-5'-phosphate decarboxylase: pyrF (OCA5_c01100).

## Siroheme biosynthesis, glutamyl-tRNA => siroheme (module M00846, partly present)
Step 1: L-Glutamyl-tRNA(Glu) => (S)-4-Amino-5-oxopentanoate. Reaction R04109. No gene is listed for this step.
Step 2: (S)-4-Amino-5-oxopentanoate => 5-Aminolevulinate. Reaction R02272. No gene is listed for this step.
Step 3: 5-Aminolevulinate => Porphobilinogen. Reaction R00036 (hemB), as in step 4 of module M00121.
Step 4: Porphobilinogen => Hydroxymethylbilane. Reaction R00084 (hemC), as in step 5 of module M00121.
Step 5: Hydroxymethylbilane => Uroporphyrinogen III. Reaction R03165 (OCA5_c01990), as in step 6 of module M00121.
Step 6: Uroporphyrinogen III => Precorrin 2. 2 S-Adenosyl-L-methionine + Uroporphyrinogen III <=> 2 S-Adenosyl-L-homocysteine + Precorrin 2 (R03194, EC 2.1.1.107). Catalysed by uroporphyrin-III C-methyltransferase / precorrin-2 dehydrogenase / sirohydrochlorin ferrochelatase: cysG1 (OCA5_c07330), cysG2 (OCA5_c12430).
Step 7: Precorrin 2 => Sirohydrochlorin. Precorrin 2 + NAD+ <=> Sirohydrochlorin + NADH + H+ (R03947, EC 1.3.1.76). Catalysed by uroporphyrin-III C-methyltransferase / precorrin-2 dehydrogenase / sirohydrochlorin ferrochelatase: cysG1, cysG2.
Step 8: Sirohydrochlorin => Siroheme. Siroheme + 2 H+ <=> Fe2+ + Sirohydrochlorin (R02864, EC 4.99.1.4). Catalysed by uroporphyrin-III C-methyltransferase / precorrin-2 dehydrogenase / sirohydrochlorin ferrochelatase: cysG1, cysG2.

## Thiamine biosynthesis, prokaryotes, AIR (+ DXP/glycine) => TMP/TPP (module M00895, partly present)
Step 1: Sulfur-carrier protein => Adenylyl-[sulfur-carrier protein]. Reaction R07459. No gene is listed for this step.
Step 2: Adenylyl-[sulfur-carrier protein] => Thiocarboxy-[sulfur-carrier protein]. Reaction R07461. No gene is listed for this step.
Step 3: New starting compound: Glycine => Iminoglycine. Glycine + Oxygen <=> Iminoglycine + Hydrogen peroxide (R07463, EC 1.4.3.19). Catalysed by glycine oxidase: thiO1 (OCA5_c10650), thiO2 (OCA5_c29250).
Step 4: 1-Deoxy-D-xylulose 5-phosphate + Iminoglycine + Thiocarboxy-[sulfur-carrier protein] => 2-[(2R,5Z)-2-Carboxy-4-methylthiazol-5(2H)-ylidene]ethyl phosphate. 1-Deoxy-D-xylulose 5-phosphate + Iminoglycine + Thiocarboxy-[sulfur-carrier protein] <=> 2-[(2R,5Z)-2-Carboxy-4-methylthiazol-5(2H)-ylidene]ethyl phosphate + Sulfur-carrier protein + 2 H2O (R10247, EC 2.8.1.10). Catalysed by thiazole synthase: thiG (OCA5_c10630).
Step 5: 2-[(2R,5Z)-2-Carboxy-4-methylthiazol-5(2H)-ylidene]ethyl phosphate => 2-(2-Carboxy-4-methylthiazol-5-yl)ethyl phosphate. Reaction R09977. No gene is listed for this step.
Step 6: New starting compound: Aminoimidazole ribotide => 4-Amino-2-methyl-5-(phosphooxymethyl)pyrimidine. Aminoimidazole ribotide + S-Adenosyl-L-methionine <=> 4-Amino-2-methyl-5-(phosphooxymethyl)pyrimidine + 5'-Deoxyadenosine + L-Methionine + Formate + CO (R03472, EC 4.1.99.17). Catalysed by phosphomethylpyrimidine synthase: thiC (OCA5_c10610).
Step 7: 4-Amino-2-methyl-5-(phosphooxymethyl)pyrimidine => 4-Amino-5-hydroxymethyl-2-methylpyrimidine diphosphate. ATP + 4-Amino-2-methyl-5-(phosphooxymethyl)pyrimidine <=> ADP + 4-Amino-5-hydroxymethyl-2-methylpyrimidine diphosphate (R04509, EC 2.7.4.7). Catalysed by hydroxymethylpyrimidine/phosphomethylpyrimidine kinase: thiD (OCA5_c26330).
Step 8: 4-Amino-5-hydroxymethyl-2-methylpyrimidine diphosphate + 2-(2-Carboxy-4-methylthiazol-5-yl)ethyl phosphate => Thiamin monophosphate. 4-Amino-5-hydroxymethyl-2-methylpyrimidine diphosphate + 2-(2-Carboxy-4-methylthiazol-5-yl)ethyl phosphate <=> Thiamin monophosphate + Diphosphate + CO2 (R10712, EC 2.5.1.3). Catalysed by thiamine-phosphate pyrophosphorylase: thiE1 (OCA5_c08030), thiE2 (OCA5_c10620).
Step 9: Thiamin monophosphate => Thiamin diphosphate. ATP + Thiamin monophosphate <=> ADP + Thiamin diphosphate (R00617, EC 2.7.4.16). Catalysed by thiamine-monophosphate kinase: thiL (OCA5_c21520).

## Pyridoxal phosphate biosynthesis, erythrose-4P => pyridoxal-P (module M00124, partly present)
Step 1: D-Erythrose 4-phosphate <=> 4-Phospho-D-erythronate. Reaction R01825. No gene is listed for this step.
Step 2: 4-Phospho-D-erythronate <=> 2-Oxo-3-hydroxy-4-phosphobutanoate. Reaction R04210. No gene is listed for this step.
Step 3: 2-Oxo-3-hydroxy-4-phosphobutanoate <=> O-Phospho-4-hydroxy-L-threonine. O-Phospho-4-hydroxy-L-threonine + 2-Oxoglutarate <=> 2-Oxo-3-hydroxy-4-phosphobutanoate + L-Glutamate (R05085, EC 2.6.1.52). Catalysed by phosphoserine aminotransferase: serC (OCA5_c09480).
Step 4: O-Phospho-4-hydroxy-L-threonine => 2-Amino-3-oxo-4-phosphonooxybutyrate. O-Phospho-4-hydroxy-L-threonine + NAD+ <=> 2-Amino-3-oxo-4-phosphonooxybutyrate + NADH + H+ (R05681, EC 1.1.1.262). Catalysed by 4-hydroxythreonine-4-phosphate dehydrogenase: pdxA (OCA5_c16860).
Step 5: 2-Amino-3-oxo-4-phosphonooxybutyrate => 3-Amino-2-oxopropyl phosphate. 2-Amino-3-oxo-4-phosphonooxybutyrate <=> 3-Amino-2-oxopropyl phosphate + CO2 (R07406, EC 1.1.1.262). Catalysed by 4-hydroxythreonine-4-phosphate dehydrogenase: pdxA.
Step 6: 3-Amino-2-oxopropyl phosphate => Pyridoxine phosphate. 3-Amino-2-oxopropyl phosphate + 1-Deoxy-D-xylulose 5-phosphate <=> Pyridoxine phosphate + Orthophosphate + 2 H2O (R05838, EC 2.6.99.2). Catalysed by pyridoxine 5-phosphate synthase: pdxJ (OCA5_c21780).
Step 7: Pyridoxine phosphate => Pyridoxal phosphate. Pyridoxine phosphate + Oxygen <=> Hydrogen peroxide + Pyridoxal phosphate (R00278, EC 1.4.3.5). Catalysed by pyridoxamine 5'-phosphate oxidase: pdxH (OCA5_c11730).

## Pantothenate biosynthesis, valine/L-aspartate => pantothenate (module M00119, partly present)
Step 1: L-Valine <=> 3-Methyl-2-oxobutanoic acid. L-Valine + 2-Oxoglutarate <=> 3-Methyl-2-oxobutanoic acid + L-Glutamate (R01214, EC 2.6.1.42). Catalysed by branched-chain amino acid aminotransferase: ilvE (OCA5_c09060), OCA5_c27500.
Step 2: 3-Methyl-2-oxobutanoic acid => 2-Dehydropantoate. 5,10-Methylenetetrahydrofolate + 3-Methyl-2-oxobutanoic acid + H2O <=> Tetrahydrofolate + 2-Dehydropantoate (R01226, EC 2.1.2.11). Catalysed by 3-methyl-2-oxobutanoate hydroxymethyltransferase: panB (OCA5_c16580).
Step 3: 2-Dehydropantoate => (R)-Pantoate. (R)-Pantoate + NADP+ <=> 2-Dehydropantoate + NADPH + H+ (R02472, EC 1.1.1.169). Catalysed by 2-dehydropantoate 2-reductase: OCA5_c10140, OCA5_c15020, panE (OCA5_c29080).
Step 4: New starting compound: L-Aspartate => beta-Alanine. Reaction R00489. No gene is listed for this step.
Step 5: (R)-Pantoate + beta-Alanine => Pantothenate. ATP + (R)-Pantoate + beta-Alanine <=> AMP + Diphosphate + Pantothenate (R02473, EC 6.3.2.1). Catalysed by pantoate--beta-alanine ligase: panC (OCA5_c22490).

## F420 biosynthesis, archaea (module M00378, partly present)
Step 1: 5-Amino-6-(1-D-ribitylamino)uracil => 5-Amino-5-(4-hydroxybenzyl)-6-(D-ribitylimino)-5,6-dihydrouracil. Reaction R12161. No gene is listed for this step.
Step 2: 5-Amino-5-(4-hydroxybenzyl)-6-(D-ribitylimino)-5,6-dihydrouracil => 7,8-Didemethyl-8-hydroxy-5-deazariboflavin. Reaction R12162. No gene is listed for this step.
Step 3: New starting compound: (2S)-2-Phospholactate => (2S)-Lactyl-2-diphospho-5'-guanosine. (2S)-2-Phospholactate + GTP <=> (2S)-Lactyl-2-diphospho-5'-guanosine + Diphosphate (R09397, EC 2.7.7.68). Catalysed by 2-phospho-L-lactate/phosphoenolpyruvate guanylyltransferase: OCA5_c29520.
Step 4: (2S)-Lactyl-2-diphospho-5'-guanosine + 7,8-Didemethyl-8-hydroxy-5-deazariboflavin => Coenzyme F420-0. 7,8-Didemethyl-8-hydroxy-5-deazariboflavin + (2S)-Lactyl-2-diphospho-5'-guanosine <=> Coenzyme F420-0 + GMP (R09398, EC 2.7.8.28). Catalysed by LPPG:FO 2-phospho-L-lactate transferase: cofD (OCA5_c29530).
Step 5: Coenzyme F420-0 => Coenzyme F420-1. Coenzyme F420-0 + GTP + L-Glutamate <=> Coenzyme F420-1 + GDP + Orthophosphate (R09399, EC 6.3.2.31). Catalysed by coenzyme F420-0:L-glutamate ligase / coenzyme F420-1:gamma-L-glutamate ligase: cofE (OCA5_c29540).
Step 6: Coenzyme F420-1 => Coenzyme F420. Coenzyme F420-1 + GTP + L-Glutamate <=> Coenzyme F420 + GDP + Orthophosphate (R09400, EC 6.3.2.34). Catalysed by coenzyme F420-0:L-glutamate ligase / coenzyme F420-1:gamma-L-glutamate ligase: cofE.

## C1-unit interconversion, prokaryotes (module M00140, partly present)
Step 1: Tetrahydrofolate => 5,10-Methylenetetrahydrofolate. 5,10-Methylenetetrahydrofolate + Glycine + H2O <=> Tetrahydrofolate + L-Serine (R00945, EC 2.1.2.1). Catalysed by glycine hydroxymethyltransferase: glyA (OCA5_c21580).
Step 2: 5,10-Methylenetetrahydrofolate <=> 5,10-Methenyltetrahydrofolate. 5,10-Methylenetetrahydrofolate + NADP+ <=> 5,10-Methenyltetrahydrofolate + NADPH (R01220, EC 1.5.1.5). Catalysed by methylenetetrahydrofolate dehydrogenase (NADP+) / methenyltetrahydrofolate cyclohydrolase: folD (OCA5_c02150).
Step 3: 5,10-Methenyltetrahydrofolate <=> 10-Formyltetrahydrofolate. 5,10-Methenyltetrahydrofolate + H2O <=> 10-Formyltetrahydrofolate + H+ (R01655, EC 3.5.4.9). Catalysed by methylenetetrahydrofolate dehydrogenase (NADP+) / methenyltetrahydrofolate cyclohydrolase: folD.
Step 4: 10-Formyltetrahydrofolate => Tetrahydrofolate. Reaction R00943. No gene is listed for this step.

## Further reactions
Hydrogenobyrinate a,c diamide => Cob(II)yrinate a,c diamide. Hydrogenobyrinate a,c diamide + Cobalt ion + ATP + H2O <=> Cob(II)yrinate a,c diamide + Orthophosphate + ADP + H+ (R05227, EC 6.6.1.2). Catalysed by cobaltochelatase CobS: cobS (OCA5_c04370); cobaltochelatase CobT: cobT1 (OCA5_c04380), cobT2 (OCA5_c23580).
Demethylmenaquinol => Menaquinol. Demethylmenaquinol + S-Adenosyl-L-methionine <=> Menaquinol + S-Adenosyl-L-homocysteine (R09736, EC 2.1.1.163). Catalysed by demethylmenaquinone methyltransferase / 2-methoxy-6-polyprenyl-1,4-benzoquinol methylase: ubiE.
2-Polyprenyl-6-methoxyphenol => 2-Methoxy-6-all-trans-polyprenyl-1,4-benzoquinol. 2-Polyprenyl-6-methoxyphenol + Oxygen <=> 2-Methoxy-6-all-trans-polyprenyl-1,4-benzoquinol + H2O (R12658, EC 1.14.13.-). Catalysed by 2-octaprenyl-6-methoxyphenol hydroxylase: OCA5_c01790, OCA5_c18290.
Cob(II)yrinate a,c diamide => Adenosyl cobyrinate a,c diamide. 2 ATP + 2 Cob(II)yrinate a,c diamide + [Reduced NADPH---hemoprotein reductase] <=> 2 Triphosphate + 2 Adenosyl cobyrinate a,c diamide + [Oxidized NADPH---hemoprotein reductase] (R12184, EC 2.5.1.17). Catalysed by cob(I)alamin adenosyltransferase: OCA5_c31990.
Coproporphyrin III => Fe-coproporphyrin III. Fe-coproporphyrin III + 2 H+ <=> Coproporphyrin III + Fe2+ (R11329, EC 4.99.1.9). Catalysed by protoporphyrin/coproporphyrin ferrochelatase: hemH.
Glycine => 5-Aminolevulinate. Succinyl-CoA + Glycine <=> 5-Aminolevulinate + CoA + CO2 (R00830, EC 2.3.1.37). Catalysed by 5-aminolevulinate synthase: hemA (OCA5_c32440).
D-Glucose 1-phosphate => UDP-glucose. UTP + D-Glucose 1-phosphate <=> Diphosphate + UDP-glucose (R00289, EC 2.7.7.9). Catalysed by UTP--glucose-1-phosphate uridylyltransferase: galU (OCA5_c30220).
UDP-glucose => UDP-glucuronate. UDP-glucose + H2O + 2 NAD+ <=> UDP-glucuronate + 2 NADH + 2 H+ (R00286, EC 1.1.1.22). Catalysed by UDPglucose 6-dehydrogenase: rkpK1 (OCA5_c05770), rkpK2 (OCA5_c19070).
3-Aminopropanal => beta-Alanine. 3-Aminopropanal + NAD+ + H2O <=> beta-Alanine + NADH + H+ (R00904, EC 1.2.1.3). Catalysed by aldehyde dehydrogenase (NAD+): dhaS (OCA5_c28640).
8-Amino-7-(carboxyamino)nonanoate => Dethiobiotin. 8-Amino-7-(carboxyamino)nonanoate + ATP <=> Dethiobiotin + ADP + Orthophosphate (R12934, EC 6.3.3.3). Catalysed by dethiobiotin synthetase: bioD.
Chorismate => 4-Amino-4-deoxychorismate. Chorismate + L-Glutamine <=> 4-Amino-4-deoxychorismate + L-Glutamate (R01716, EC 2.6.1.85). Catalysed by para-aminobenzoate synthetase: pabB (OCA5_c27510).
Phylloquinone => Phylloquinol. Phylloquinone + NADH + H+ <=> Phylloquinol + NAD+ (R03816, EC 1.6.5.2). Catalysed by NAD(P)H dehydrogenase (quinone): wrbA (OCA5_c28860).
Heme => Heme O. Heme + H2O + trans,trans-Farnesyl diphosphate <=> Heme O + Diphosphate (R07411, EC 2.5.1.141). Catalysed by heme o synthase: ctaB (OCA5_c32620).
Heme O => Heme A. Heme O + H2O + 2 Acceptor <=> Heme A + 2 Reduced acceptor (R07412, EC 1.17.99.9). Catalysed by heme a synthase: ctaA (OCA5_c21280).
GTP => 7,8-Dihydroneopterin 3'-triphosphate. GTP + H2O <=> 7,8-Dihydroneopterin 3'-triphosphate + Formate (R00424, EC 3.5.4.16). Catalysed by GTP cyclohydrolase IA: folE1 (OCA5_c02630), folE2 (OCA5_c23780).
7,8-Dihydroneopterin 3'-triphosphate => 6-Pyruvoyltetrahydropterin. 7,8-Dihydroneopterin 3'-triphosphate <=> 6-Pyruvoyltetrahydropterin + Triphosphate (R04286, EC 4.2.3.12). Catalysed by 6-pyruvoyltetrahydropterin/6-carboxytetrahydropterin synthase: OCA5_c10910.
4-Methyl-5-(2-phosphooxyethyl)thiazole + 4-Amino-5-hydroxymethyl-2-methylpyrimidine diphosphate => Thiamin monophosphate. 4-Amino-5-hydroxymethyl-2-methylpyrimidine diphosphate + 4-Methyl-5-(2-phosphooxyethyl)thiazole <=> Diphosphate + Thiamin monophosphate (R03223, EC 2.5.1.3). Catalysed by thiamine-phosphate pyrophosphorylase: thiE1, thiE2.
Menaquinone => Menaquinol. Menaquinone + H+ + NADH <=> Menaquinol + NAD+ (R02964, EC 1.6.5.2). Catalysed by NAD(P)H dehydrogenase (quinone): wrbA.
NAD+ => NADP+. ATP + NAD+ <=> ADP + NADP+ (R00104, EC 2.7.1.23). Catalysed by NAD+ kinase: ppnK (OCA5_c23720).
Dihydrofolate <=> Folate. Dihydrofolate + NAD+ <=> Folate + NADH + H+ (R02235, EC 1.5.1.3). Catalysed by dihydrofolate reductase: OCA5_c17080, folA.
Folate => Tetrahydrofolate. Tetrahydrofolate + 2 NAD+ <=> Folate + 2 NADH + 2 H+ (R00937, EC 1.5.1.3). Catalysed by dihydrofolate reductase: OCA5_c17080, folA.
Tetrahydrofolate <=> THF-L-glutamate. ATP + Tetrahydrofolate + L-Glutamate <=> ADP + Orthophosphate + THF-L-glutamate (R00942, EC 6.3.2.17). Catalysed by dihydrofolate synthase / folylpolyglutamate synthase: fgs.
Folate => Tetrahydrofolate. Tetrahydrofolate + 2 NADP+ <=> Folate + 2 NADPH + 2 H+ (R00940, EC 1.5.1.3). Catalysed by dihydrofolate reductase: OCA5_c17080, folA.
Dihydrofolate <=> Folate. Dihydrofolate + NADP+ <=> Folate + NADPH + H+ (R02236, EC 1.5.1.3). Catalysed by dihydrofolate reductase: OCA5_c17080, folA.
UDP-glucuronate <=> UDP-D-galacturonate (R01385, EC 5.1.3.6). Catalysed by UDP-glucuronate 4-epimerase: OCA5_c26390.
Thiamine => 5-(2-Hydroxyethyl)-4-methylthiazole + 4-Amino-5-hydroxymethyl-2-methylpyrimidine. Thiamine + H2O <=> 4-Amino-5-hydroxymethyl-2-methylpyrimidine + 5-(2-Hydroxyethyl)-4-methylthiazole + H+ (R02133, EC 3.5.99.2). Catalysed by thiaminase (transcriptional activator TenA): OCA5_c16060, OCA5_c27760.
4-Amino-5-hydroxymethyl-2-methylpyrimidine => 4-Amino-2-methyl-5-(phosphooxymethyl)pyrimidine. ATP + 4-Amino-5-hydroxymethyl-2-methylpyrimidine <=> ADP + 4-Amino-2-methyl-5-(phosphooxymethyl)pyrimidine (R03471, EC 2.7.1.49). Catalysed by hydroxymethylpyrimidine/phosphomethylpyrimidine kinase: thiD.
Enzyme N6-(dihydrolipoyl)lysine <=> Enzyme N6-(lipoyl)lysine. Enzyme N6-(dihydrolipoyl)lysine + NAD+ <=> Enzyme N6-(lipoyl)lysine + NADH + H+ (R07618, EC 1.8.1.4). Catalysed by dihydrolipoyl dehydrogenase: lpd1 (OCA5_c17520), lpd2 (OCA5_c33590).
L-Methionine => S-Adenosyl-L-methionine. Orthophosphate + Diphosphate + S-Adenosyl-L-methionine <=> ATP + L-Methionine + H2O (R00177, EC 2.5.1.6). Catalysed by S-adenosylmethionine synthetase: metK (OCA5_c26550).
Cob(I)alamin => Cobamide coenzyme. ATP + Cob(I)alamin <=> Triphosphate + Cobamide coenzyme (R01492, EC 2.5.1.17). Catalysed by cob(I)alamin adenosyltransferase: OCA5_c31990.
L-Cysteine => [Enzyme]-S-sulfanylcysteine. [Enzyme]-cysteine + L-Cysteine <=> [Enzyme]-S-sulfanylcysteine + L-Alanine (R07460, EC 2.8.1.7). Catalysed by cysteine desulfurase: nifS (OCA5_c20270).
7,8-Dihydrobiopterin => Tetrahydrobiopterin. Tetrahydrobiopterin + NADP+ <=> 7,8-Dihydrobiopterin + NADPH + H+ (R11765, EC 1.5.1.3). Catalysed by dihydrofolate reductase: OCA5_c17080, folA.
THF-polyglutamate <=> THF-polyglutamate. ATP + THF-polyglutamate(n) + L-Glutamate <=> ADP + Orthophosphate + THF-polyglutamate(n+1) (R04241, EC 6.3.2.17). Catalysed by dihydrofolate synthase / folylpolyglutamate synthase: fgs.

## Other genes on the map
OCA5_c29230: hypothetical protein [K24843]

## Modules complete in this genome
Adenine ribonucleotide biosynthesis, IMP => ADP,ATP (M00049)
Pyrimidine ribonucleotide biosynthesis, UMP => UDP/UTP,CDP/CTP (M00052)
NAD biosynthesis, aspartate => quinolinate => NAD (M00115)
Glutathione biosynthesis, glutamate => glutathione (M00118)
Coenzyme A biosynthesis, pantothenate => CoA (M00120)
Biotin biosynthesis, pimeloyl-ACP/CoA => biotin (M00123)
Lipoic acid biosynthesis, plants and bacteria, octanoyl-ACP => dihydrolipoyl-E2/H (M00881)
Molybdenum cofactor biosynthesis, GTP => molybdenum cofactor (M00880)
